Cardiolipin Biosynthesis CL(8:0/8:0/8:0/18:0) (SMP0346166)

Organism: Mus musculus
Category: Metabolite Pathway / Metabolic

Summary
Cardiolipin (CL) is an important component of the inner mitochondrial membrane where it constitutes about 20% of the total lipid composition. It is essential for the optimal function of numerous enzymes that are involved in mitochondrial energy metabolism (Wikipedia). Cardiolipin biosynthesis occurs mainly in the mitochondria, but there also exists an alternative synthesis route for CDP-diacylglycerol that takes place in the endoplasmic reticulum. This second route may supplement this pathway. All membrane-localized enzymes are coloured dark green in the image. First, dihydroxyacetone phosphate (or glycerone phosphate) from glycolysis is used by the cytosolic enzyme glycerol-3-phosphate dehydrogenase [NAD(+)] to synthesize sn-glycerol 3-phosphate. Second, the mitochondrial outer membrane enzyme glycerol-3-phosphate acyltransferase esterifies an acyl-group to the sn-1 position of sn-glycerol 3-phosphate to form 1-acyl-sn-glycerol 3-phosphate (lysophosphatidic acid or LPA). Third, the enzyme 1-acyl-sn-glycerol-3-phosphate acyltransferase converts LPA into phosphatidic acid (PA or 1,2-diacyl-sn-glycerol 3-phosphate) by esterifying an acyl-group to the sn-2 position of the glycerol backbone. PA is then transferred to the inner mitochondrial membrane to continue cardiolipin synthesis. Fourth, magnesium-dependent phosphatidate cytidylyltransferase catalyzes the conversion of PA into CDP-diacylglycerol. Fifth, CDP-diacylglycerol--glycerol-3-phosphate 3-phosphatidyltransferase synthesizes phosphatidylglycerophosphate (PGP). Sixth, phosphatidylglycerophosphatase and protein-tyrosine phosphatase dephosphorylates PGP to form phosphatidylglycerol (PG). Last, cardiolipin synthase catalyzes the synthesis of cardiolipin by transferring a phosphatidyl group from a second CDP-diacylglycerol to PG. It requires a divalent metal cation cofactor.

Reactions among these elements
1. Dihydroxyacetone phosphate + NADH => Glycerol 3-phosphate + NAD; catalyst: Glycerol-3-phosphate dehydrogenase [NAD(+)], cytoplasmic (Gpd1)
2. Octanoyl-CoA + Glycerol 3-phosphate => Coenzyme A + LysoPA(8:0/0:0); catalyst: Glycerol-3-phosphate acyltransferase (Gpam)
3. LysoPA(8:0/0:0) + Octanoyl-CoA => Coenzyme A + PA(8:0/8:0); catalyst: 1-Acyl-sn-glycerol-3-phosphate acyltransferase epsilon

Proteins
Glycerol-3-phosphate dehydrogenase [NAD(+)], cytoplasmic (Gpd1, P13707); Glycerol-3-phosphate dehydrogenase [NAD(+)], cytoplasmic (Gpd1, Q5DTS5); 1-Acyl-sn-glycerol-3-phosphate acyltransferase epsilon (Agpat5, Q9D1E8); 1-acyl-sn-glycerol-3-phosphate acyltransferase epsilon (Agpat5, Q8CGN6); Phosphatidate cytidylyltransferase 2 (Cds2, Q99L43); Phosphatidate cytidylyltransferase 2 (Cds2, Q6NSU1); CDP-diacylglycerol--glycerol-3-phosphate 3-phosphatidyltransferase, mitochondrial (Pgs1, Q8BHF7); CDP-diacylglycerol--glycerol-3-phosphate 3-phosphatidyltransferase, mitochondrial (Pgs1, Q8R4R7); Phosphatidylglycerophosphatase and protein-tyrosine phosphatase 1 (Ptpmt1, Q66GT5); Phosphatidylglycerophosphatase and protein-tyrosine phosphatase 1 (Ptpmt1, Q9D622); Glycerol-3-phosphate acyltransferase; Cardiolipin synthase

Genes in the diagram
Gpam, Crls1

Metabolites
Coenzyme A; Cytidine monophosphate; Cytidine triphosphate; Dihydroxyacetone phosphate; Glycerol 3-phosphate; Hydrogen Ion; LysoPA(8:0/0:0); NAD; NADH; Octanoyl-CoA; PA(8:0/8:0); PG(16:0/16:0); Phosphate; Pyrophosphate; Water

References
PMID 3027100, PMID 3755721, PMID 3015943, PMID 1721057, PMID 16682971, PMID 16141072